AGORA 1.03 Lachnospiraceae bacterium sp. 8_1_57FAA: CoA synthesis
Organism: Lachnospiraceae bacterium sp. 8_1_57FAA
10 reactions and 8 genes.

1. acyl-carrier protein synthase (ACPS1), EC 2.7.8.7
   apoprotein + CoA → acyl carrier protein + H+ + adenosine 3,5-bismonophosphate(4-)  (cytosol)

2. 3-methyl-2-oxobutanoate hydroxymethyltransferase (MOHMT), EC 2.1.2.11
   3-methyl-2-oxobutanoate + H2O + 5,10-Methylenetetrahydrofolate → 2-Dehydropantoate + 5,6,7,8-Tetrahydrofolate  (cytosol)
   Genes: 665951.3.peg.1843

3. 2 dehydropantoate 2 reductase (DPRr)
   2-Dehydropantoate + H+ + NADPH ⇌ NADP+ + (R)-Pantoate  (cytosol)
   Genes: 665951.3.peg.254

4. pantothenate synthase (PANTS), EC 6.3.2.1
   beta-alanine + ATP + (R)-Pantoate → AMP + H+ + (R)-Pantothenate + Diphosphate  (cytosol)
   Genes: 665951.3.peg.1844

5. Pantothenate Kinase (PNTK), EC 2.7.1.33
   ATP + (R)-Pantothenate → D-4-Phosphopantothenate + ADP + H+  (cytosol)
   Genes: 665951.3.peg.1187 or 665951.3.peg.912

6. Phosphopantothenate-Cysteine Ligase (PPNCL3), EC 6.3.2, 6.3.2.5
   D-4-Phosphopantothenate + ATP + L-cysteine → N-((R)-4-Phosphopantothenoyl)-L-cysteine + AMP + H+ + Diphosphate  (cytosol)
   Genes: 665951.3.peg.1184

7. Phosphopantothenoylcysteine Decarboxylase (PPCDC), EC 4.1.1.36
   N-((R)-4-Phosphopantothenoyl)-L-cysteine + H+ → CO2 + Pantetheine 4-phosphate  (cytosol)
   Genes: 665951.3.peg.1184

8. Phosphopantetheine Adenylyltransferase (Ec 2.7.7.3) (PTPAT)
   ATP + H+ + Pantetheine 4-phosphate → Dephospho-CoA + Diphosphate  (cytosol)
   Genes: 665951.3.peg.163

9. Dephospho Coenzyme A Kinase (DPCOAK), EC 2.7.1.24
   ATP + Dephospho-CoA → ADP + CoA + H+  (cytosol)
   Genes: 665951.3.peg.348

10. (R)-4-Phosphopantothenate:L-Cysteine Ligase Ec:6.3.2.5 (r0671)
   D-4-Phosphopantothenate + CTP + L-cysteine → N-((R)-4-Phosphopantothenoyl)-L-cysteine + CMP + H+ + Diphosphate  (cytosol)
   Genes: 665951.3.peg.1184

Genes: 665951.3.peg.348, 665951.3.peg.254, 665951.3.peg.1843, 665951.3.peg.1844, 665951.3.peg.1187, 665951.3.peg.912, 665951.3.peg.1184, 665951.3.peg.163